Valine, leucine and isoleucine degradation in Ruminococcus sp. SR1/5
Subsystem of Path2Models BMID000000142583, a genome-scale metabolic model of Ruminococcus sp. SR1/5. It holds 7 reactions and 3 genes.
The model assigns no subsystems; reactions are grouped by the KEGG pathway of their KEGG reaction, so a group may be only a fragment of its pathway. Arrows are two-way because the pipeline did not curate directions.

reaction | equation | compartment | EC | gene rule | PMID
MNXR5949_i: L-Isoleucine:oxygen oxidoreductase (deaminating) | H2O + L-isoleucine zwitterion + dioxygen <-> NH4(+) + hydrogen peroxide + (S)-3-methyl-2-oxovalerate | intracellular | 1.4.3.2 | CK1_00430 | -
MNXR31743_i: L-Isoleucine:2-oxoglutarate aminotransferase | 2-oxoglutarate + L-isoleucine zwitterion <-> (S)-3-methyl-2-oxovalerate + L-glutamate | intracellular | 2.6.1.42, 2.6.1.67 | CK1_00430 | -
MNXR32586_i: L-Valine:2-oxoglutarate aminotransferase | 3-methyl-2-oxobutanoate + L-glutamate <-> L-valine zwitterion + 2-oxoglutarate | intracellular | 2.6.1.42, 2.6.1.6 | CK1_00430 or CK1_01550 | -
MNXR31792_i: L-Leucine:2-oxoglutarate aminotransferase | 4-methyl-2-oxopentanoate + L-glutamate <-> L-leucine zwitterion + 2-oxoglutarate | intracellular | 2.6.1.42, 2.6.1.6, 2.6.1.67 | CK1_00430 | -
MNXR5732_i: L-leucine:NAD+ oxidoreductase (deaminating) | H(+) + NADH(2-) + NH4(+) + 4-methyl-2-oxopentanoate <-> L-leucine zwitterion + H2O + NAD(+) | intracellular | 1.4.1.9 | CK1_00430 | -
MNXR3609_i: (S)-Methylmalonate semialdehyde:NAD+ oxidoreductase (CoA-propanoylating) | CoA + NAD(+) + (S)-methylmalonate semialdehyde <-> NADH(2-) + CO(2) + propionyl-CoA(4-) | intracellular | 1.2.1.27 | CK1_26700 | -
MNXR14818_i: L-Valine:NAD+ oxidoreductase(deaminating) | H(+) + NADH(2-) + NH4(+) + 3-methyl-2-oxobutanoate <-> L-valine zwitterion + H2O + NAD(+) | intracellular | 1.4.1.23, 1.4.1.9 | CK1_00430 or CK1_01550 | -